Pathway: 2-Oxocarboxylic acid metabolism - Flagellimonas cixiensis
KEGG pathway fcx01210
Organism: Flagellimonas cixiensis (Prokaryotes > Bacteria > Bacteroidota > Flagellimonas)
Projected from a reference pathway through KEGG orthologs, so not all of it need apply to this organism.
Only part of this genome's gene assignments is listed here.
Class: Pathway map

2-Oxocarboxylic acids, also called 2-oxo acids and alpha-keto acids, are the most elementary set of metabolites that includes pyruvate (2-oxopropanoate), 2-oxobutanoate, oxaloacetate (2-oxosuccinate) and 2-oxoglutarate. This diagram illustrates the architecture of chain extension and modification reaction modules for 2-oxocarboxylic acids. The chain extension module RM001 is a tricarboxylic pathway where acetyl-CoA derived carbon is used to extend the chain length by one. The chain modification modules RM002 (including RM032) and RM033, together with a reductive amination step (RC00006 or RC00036), generate basic and branched-chain amino acids, respectively. The modification module RM030 is used in the biosynthesis of glucosinolates, a class of plant secondary metabolites, for conversion to oxime followed by addition of thio-glucose moiety. Furthermore, the chain extension from 2-oxoadipate to 2-oxosuberate is followed by coenzyme B biosynthesis in methonogenic archaea.

Valine/isoleucine biosynthesis, pyruvate => valine / 2-oxobutanoate => isoleucine (module M00019, complete in this genome)
(1) Pyruvate => (S)-2-Acetolactate. (S)-2-Acetolactate + CO2 <=> 2 Pyruvate (R00226, EC 2.2.1.6). Catalysed by acetolactate synthase I/III small subunit: ilvN (ABT310_14365).
(2) (S)-2-Acetolactate <=> 3-Hydroxy-3-methyl-2-oxobutanoic acid (R05071, EC 1.1.1.86). Catalysed by ketol-acid reductoisomerase: ilvC (ABT310_14360).
(3) 3-Hydroxy-3-methyl-2-oxobutanoic acid => (R)-2,3-Dihydroxy-3-methylbutanoate. (R)-2,3-Dihydroxy-3-methylbutanoate + NADP+ <=> 3-Hydroxy-3-methyl-2-oxobutanoic acid + NADPH + H+ (R04440, EC 1.1.1.86). Catalysed by ketol-acid reductoisomerase: ilvC.
Alternative to steps 2-3: (S)-2-Acetolactate => (R)-2,3-Dihydroxy-3-methylbutanoate. (R)-2,3-Dihydroxy-3-methylbutanoate + NADP+ <=> (S)-2-Acetolactate + NADPH + H+ (R04439, EC 1.1.1.86). Catalysed by ketol-acid reductoisomerase: ilvC.
(4) (R)-2,3-Dihydroxy-3-methylbutanoate => 3-Methyl-2-oxobutanoic acid. (R)-2,3-Dihydroxy-3-methylbutanoate <=> 3-Methyl-2-oxobutanoic acid + H2O (R04441, EC 4.2.1.9). Catalysed by dihydroxy-acid dehydratase: ilvD (ABT310_14380).
(5) 3-Methyl-2-oxobutanoic acid <=> L-Valine. Reaction R01214.
(6) New starting compound: 2-Oxobutanoate => (S)-2-Aceto-2-hydroxybutanoate. Pyruvate + 2-Oxobutanoate <=> (S)-2-Aceto-2-hydroxybutanoate + CO2 (R08648, EC 2.2.1.6). Catalysed by acetolactate synthase I/III small subunit: ilvN.
(7) (S)-2-Aceto-2-hydroxybutanoate <=> (R)-3-Hydroxy-3-methyl-2-oxopentanoate (R05069, EC 1.1.1.86). Catalysed by ketol-acid reductoisomerase: ilvC.
(8) (R)-3-Hydroxy-3-methyl-2-oxopentanoate => (R)-2,3-Dihydroxy-3-methylpentanoate. (R)-2,3-Dihydroxy-3-methylpentanoate + NADP+ <=> (R)-3-Hydroxy-3-methyl-2-oxopentanoate + NADPH + H+ (R05068, EC 1.1.1.86). Catalysed by ketol-acid reductoisomerase: ilvC.
(9) (R)-2,3-Dihydroxy-3-methylpentanoate => (S)-3-Methyl-2-oxopentanoic acid. (R)-2,3-Dihydroxy-3-methylpentanoate <=> (S)-3-Methyl-2-oxopentanoic acid + H2O (R05070, EC 4.2.1.9). Catalysed by dihydroxy-acid dehydratase: ilvD.
(10) (S)-3-Methyl-2-oxopentanoic acid <=> L-Isoleucine. Reaction R02199.

Isoleucine biosynthesis, pyruvate => 2-oxobutanoate (module M00535, complete in this genome)
(1) Pyruvate => (R)-2-Methylmalate. Reaction R07399.
(2) (R)-2-Methylmalate => 2-Methylmaleate. (R)-2-Methylmalate <=> 2-Methylmaleate + H2O (R03896, EC 4.2.1.35). Catalysed by 3-isopropylmalate/(R)-2-methylmalate dehydratase large subunit: leuC (ABT310_14330); 3-isopropylmalate/(R)-2-methylmalate dehydratase small subunit: leuD (ABT310_14335).
(3) 2-Methylmaleate => D-erythro-3-Methylmalate. 2-Methylmaleate + H2O <=> D-erythro-3-Methylmalate (R03898, EC 4.2.1.35). Catalysed by 3-isopropylmalate/(R)-2-methylmalate dehydratase large subunit: leuC; 3-isopropylmalate/(R)-2-methylmalate dehydratase small subunit: leuD.
(4) D-erythro-3-Methylmalate => 2-Oxobutanoate. 2-Oxobutanoate + CO2 + NADH + H+ <=> D-erythro-3-Methylmalate + NAD+ (R00994, EC 1.1.1.85). Catalysed by 3-isopropylmalate dehydrogenase: leuB (ABT310_14345), leuB (ABT310_14755).

Leucine biosynthesis, 2-oxoisovalerate => 2-oxoisocaproate (module M00432, complete in this genome)
(1) 3-Methyl-2-oxobutanoic acid + Acetyl-CoA => alpha-Isopropylmalate. Reaction R01213.
(2) alpha-Isopropylmalate => (2R,3S)-3-Isopropylmalate. alpha-Isopropylmalate <=> 2-Isopropylmaleate + H2O (R03968, EC 4.2.1.33). Catalysed by 3-isopropylmalate/(R)-2-methylmalate dehydratase large subunit: leuC; 3-isopropylmalate/(R)-2-methylmalate dehydratase small subunit: leuD. Then: (2R,3S)-3-Isopropylmalate <=> 2-Isopropylmaleate + H2O (R04001, EC 4.2.1.33). Catalysed by 3-isopropylmalate/(R)-2-methylmalate dehydratase large subunit: leuC; 3-isopropylmalate/(R)-2-methylmalate dehydratase small subunit: leuD.
(3) (2R,3S)-3-Isopropylmalate => 4-Methyl-2-oxopentanoate. (2R,3S)-3-Isopropylmalate + NAD+ <=> (2S)-2-Isopropyl-3-oxosuccinate + NADH + H+ (R04426, EC 1.1.1.85). Catalysed by 3-isopropylmalate dehydrogenase: leuB. Then: 4-Methyl-2-oxopentanoate + CO2 <=> (2S)-2-Isopropyl-3-oxosuccinate (R01652). Non-enzymatic.

Ornithine biosynthesis, glutamate => ornithine (module M00028, partly present)
(1) L-Glutamate => N-Acetyl-L-glutamate. Reaction R00259.
(2) N-Acetyl-L-glutamate => N-Acetyl-L-glutamate 5-phosphate. ATP + N-Acetyl-L-glutamate <=> ADP + N-Acetyl-L-glutamate 5-phosphate (R02649, EC 2.7.2.8). Catalysed by acetylglutamate kinase: argB (ABT310_04520).
(3) N-Acetyl-L-glutamate 5-phosphate => N-Acetyl-L-glutamate 5-semialdehyde. N-Acetyl-L-glutamate 5-semialdehyde + Orthophosphate + NADP+ <=> N-Acetyl-L-glutamate 5-phosphate + NADPH + H+ (R03443, EC 1.2.1.38). Catalysed by N-acetyl-gamma-glutamyl-phosphate reductase: argC (ABT310_04495).
(4) N-Acetyl-L-glutamate 5-semialdehyde => N-Acetylornithine. N-Acetylornithine + 2-Oxoglutarate <=> N-Acetyl-L-glutamate 5-semialdehyde + L-Glutamate (R02283, EC 2.6.1.11). Catalysed by acetylornithine/N-succinyldiaminopimelate aminotransferase: ABT310_01310.
(5) N-Acetylornithine => L-Ornithine. Reaction R00669 or R02282.

Further reactions
Links 2-Oxoglutarate + L-Phenylalanine and L-Glutamate + Phenylpyruvate. L-Phenylalanine + 2-Oxoglutarate <=> Phenylpyruvate + L-Glutamate (R00694, EC 2.6.1.1). Catalysed by aspartate aminotransferase: ABT310_09830.
Links 2-Oxoglutarate + L-Tyrosine and L-Glutamate + 3-(4-Hydroxyphenyl)pyruvate. L-Tyrosine + 2-Oxoglutarate <=> 3-(4-Hydroxyphenyl)pyruvate + L-Glutamate (R00734, EC 2.6.1.1). Catalysed by aspartate aminotransferase: ABT310_09830.
2-Oxoglutarate => Succinyl-CoA. 2-Oxoglutarate + CoA + NAD+ <=> Succinyl-CoA + CO2 + NADH + H+ (R08549, EC 1.2.1.105). Catalysed by dihydrolipoyl dehydrogenase: lpdA (ABT310_11245), lpdA (ABT310_14490); 2-oxoglutarate dehydrogenase E2 component (dihydrolipoamide succinyltransferase): odhB (ABT310_08475).
2-Oxoadipate => Glutaryl-CoA. 2-Oxoadipate + CoA + NAD+ <=> Glutaryl-CoA + CO2 + NADH + H+ (R01933, EC 1.2.1.-). Catalysed by dihydrolipoyl dehydrogenase: lpdA; 2-oxoglutarate dehydrogenase E2 component (dihydrolipoamide succinyltransferase): odhB.
Pyruvate => Acetyl-CoA. Pyruvate + CoA + NAD+ <=> Acetyl-CoA + CO2 + NADH + H+ (R00209, EC 1.2.1.104). Catalysed by pyruvate dehydrogenase E1 component subunit alpha: pdhA (ABT310_03445); dihydrolipoyl dehydrogenase: lpdA.
3-Methyl-2-oxobutanoic acid => 2-Methylpropanoyl-CoA. 3-Methyl-2-oxobutanoic acid + CoA + NAD+ <=> 2-Methylpropanoyl-CoA + CO2 + NADH + H+ (R01210, EC 1.2.1.25). Catalysed by dihydrolipoyl dehydrogenase: lpdA; 2-oxoisovalerate dehydrogenase E1 component: ABT310_14000.
(S)-3-Methyl-2-oxopentanoic acid => (S)-2-Methylbutanoyl-CoA. (S)-3-Methyl-2-oxopentanoic acid + CoA + NAD+ <=> (S)-2-Methylbutanoyl-CoA + CO2 + NADH + H+ (R03171, EC 1.2.1.25). Catalysed by dihydrolipoyl dehydrogenase: lpdA; 2-oxoisovalerate dehydrogenase E1 component: ABT310_14000.
Oxaloacetate <=> L-Aspartate. L-Aspartate + 2-Oxoglutarate <=> Oxaloacetate + L-Glutamate (R00355, EC 2.6.1.1). Catalysed by aspartate aminotransferase: ABT310_09830.
alpha-Isopropylmalate => (2R,3S)-3-Isopropylmalate. (2R,3S)-3-Isopropylmalate <=> alpha-Isopropylmalate (R10170, EC 4.2.1.33). Catalysed by 3-isopropylmalate/(R)-2-methylmalate dehydratase large subunit: leuC; 3-isopropylmalate/(R)-2-methylmalate dehydratase small subunit: leuD.
(2R,3S)-3-Isopropylmalate => 4-Methyl-2-oxopentanoate. (2R,3S)-3-Isopropylmalate + NAD+ <=> 4-Methyl-2-oxopentanoate + CO2 + NADH + H+ (R10052, EC 1.1.1.85). Catalysed by 3-isopropylmalate dehydrogenase: leuB.
4-Methyl-2-oxopentanoate => 3-Methylbutanoyl-CoA. 4-Methyl-2-oxopentanoate + CoA + NAD+ <=> 3-Methylbutanoyl-CoA + CO2 + NADH + H+ (R01651, EC 1.2.1.25). Catalysed by dihydrolipoyl dehydrogenase: lpdA; 2-oxoisovalerate dehydrogenase E1 component: ABT310_14000.
2-(2'-Methylthio)ethylmalic acid <=> 3-(2'-Methylthio)ethylmalic acid (R08620, EC 4.2.1.170). Catalysed by 3-isopropylmalate/(R)-2-methylmalate dehydratase large subunit: leuC.
2-(3'-Methylthio)propylmalic acid <=> 3-(3'-Methylthio)propylmalic acid (R08624, EC 4.2.1.170). Catalysed by 3-isopropylmalate/(R)-2-methylmalate dehydratase large subunit: leuC.
2-(4'-Methylthio)butylmalic acid <=> 3-(4'-Methylthio)butylmalic acid (R08628, EC 4.2.1.170). Catalysed by 3-isopropylmalate/(R)-2-methylmalate dehydratase large subunit: leuC.
2-(5'-Methylthio)pentylmalic acid <=> 3-(5'-Methylthio)pentylmalic acid (R08634, EC 4.2.1.170). Catalysed by 3-isopropylmalate/(R)-2-methylmalate dehydratase large subunit: leuC.
2-(6'-Methylthio)hexylmalic acid <=> 3-(6'-Methylthio)hexylmalic acid (R08641, EC 4.2.1.170). Catalysed by 3-isopropylmalate/(R)-2-methylmalate dehydratase large subunit: leuC.
2-(7'-Methylthio)heptylmalic acid <=> 3-(7'-Methylthio)heptylmalic acid (R08645, EC 4.2.1.170). Catalysed by 3-isopropylmalate/(R)-2-methylmalate dehydratase large subunit: leuC.

Modules complete in this genome
Valine/isoleucine biosynthesis, pyruvate => valine / 2-oxobutanoate => isoleucine (M00019)
Citrate cycle, second carbon oxidation, 2-oxoglutarate => oxaloacetate (M00011)
Isoleucine biosynthesis, pyruvate => 2-oxobutanoate (M00535)
Leucine biosynthesis, 2-oxoisovalerate => 2-oxoisocaproate (M00432)
